KBase model GCF_000008185.1: Glycerophospholipid metabolism
Organism: Treponema denticola ATCC 35405
63 reactions and 8 genes.
The model file names no subsystems; reactions are grouped by the subsystem or pathway that their identifiers have in BiGG, VMH, KEGG or MetaCyc, so a group may be only a fragment of its pathway.

1. Lysophospholipase L1 (2-acylglycerophosphoethanolamine, n-C16:1) (periplasm) (rxn08807_c0), EC 3.1.1.5
   H2O + 1-Acyl-sn-glycero-3-phosphoethanolamine hexadec-9-enoyl <=> H+ + Glycerophosphoethanolamine + hexadecenoate  (cytosol)
   Genes: TDE_RS01815 [TDE0371] and TDE_RS10160 [TDE2146]

2. Lysophospholipase L2 (2-acylglycerophosphoethanolamine, n-C12:0) (rxn08838_c0), EC 3.1.1.5
   H2O + 2-Acyl-sn-glycero-3-phosphoethanolamine dodecanoyl <=> H+ + Glycerophosphoethanolamine + ddca  (cytosol)
   Genes: TDE_RS01815 [TDE0371] and TDE_RS10160 [TDE2146]

3. Lysophospholipase L1 (2-acylglycerophosphoethanolamine, n-C18:1) (periplasm) (rxn08809_c0), EC 3.1.1.5
   H2O + L-2-Lysophosphatidylethanolamine <=> H+ + Glycerophosphoethanolamine + octadecenoate  (cytosol)
   Genes: TDE_RS01815 [TDE0371] and TDE_RS10160 [TDE2146]

4. Lysophospholipase L2 (2-acylglycerophosphoethanolamine, n-C16:0) (rxn08841_c0), EC 3.1.1.5
   H2O + 2-Acyl-sn-glycero-3-phosphoethanolamine (n-C16:0) <=> H+ + Palmitate + Glycerophosphoethanolamine  (cytosol)
   Genes: TDE_RS01815 [TDE0371] and TDE_RS10160 [TDE2146]

5. Lysophospholipase L1 (2-acylglycerophosphotidate, n-C16:0) (periplasm) (rxn08799_c0), EC 3.1.1.5
   H2O + 1-hexadecanoyl-sn-glycerol 3-phosphate <=> 2 H+ + Glycerol-3-phosphate + Palmitate  (cytosol)
   Genes: TDE_RS01815 [TDE0371] and TDE_RS10160 [TDE2146]

6. Lysophospholipase L2 (2-acylglycerophosphotidate, n-C12:0) (rxn08817_c0), EC 3.1.1.5
   H2O + 2-dodecanoyl-sn-glycerol 3-phosphate <=> 2 H+ + Glycerol-3-phosphate + ddca  (cytosol)
   Genes: TDE_RS01815 [TDE0371] and TDE_RS10160 [TDE2146]

7. Lysophospholipase L1 (2-acylglycerophosphotidate, n-C12:0) (periplasm) (rxn08796_c0), EC 3.1.1.5
   H2O + 1-dodecanoyl-sn-glycerol 3-phosphate <=> H+ + Glycerol-3-phosphate + ddca  (cytosol)
   Genes: TDE_RS01815 [TDE0371] and TDE_RS10160 [TDE2146]

8. Lysophospholipase L2 (2-acylglycerophosphotidate, n-C18:1) (rxn08823_c0), EC 3.1.1.5
   H2O + 2-octadec-11-enoyl-sn-glycerol 3-phosphate <=> 2 H+ + Glycerol-3-phosphate + octadecenoate  (cytosol)
   Genes: TDE_RS01815 [TDE0371] and TDE_RS10160 [TDE2146]

9. Glycerophosphodiester phosphodiesterase (Glycerophosphoglycerol) (rxn08669_c0), EC 3.1.4.46
   H2O + Glycerophosphoglycerol <=> H+ + Glycerol-3-phosphate + Glycerol  (cytosol)
   Genes: TDE_RS04595 [TDE0957] and TDE_RS03870 [TDE0799]

10. Lysophospholipase L1 (2-acylglycerophosphotidate, n-C18:1) (periplasm) (rxn08802_c0), EC 3.1.1.5
   H2O + 1-octadec-11-enoyl-sn-glycerol 3-phosphate <=> 2 H+ + Glycerol-3-phosphate + octadecenoate  (cytosol)
   Genes: TDE_RS01815 [TDE0371] and TDE_RS10160 [TDE2146]

11. sn-Glycerol-3-phosphate:NADP+ 2-oxidoreductase (rxn00612_c0), EC 1.1.1.94
   NADP + Glycerol-3-phosphate <=> NADPH + H+ + Glycerone-phosphate  (cytosol)
   Genes: TDE_RS09905 [TDE2090]

12. sn-Glycerol-3-phosphate:NAD+ 2-oxidoreductase (rxn00611_c0), EC 1.1.1.8, 1.1.1.94
   NAD + Glycerol-3-phosphate <=> NADH + H+ + Glycerone-phosphate  (cytosol)
   Genes: TDE_RS09905 [TDE2090]

13. Phosphatidylglycerol synthase (n-C16:0) (rxn09111_c0), EC 2.7.8.5
   Glycerol-3-phosphate + CDP-1,2-dihexadecanoylglycerol <=> CMP + Phosphatidylglycerophosphate dihexadecanoyl  (cytosol)
   Genes: pgsA [TDE2572] and TDE_RS12570 [TDE2669]

14. Phosphatidylglycerol synthase (n-C18:1) (rxn09114_c0), EC 2.7.8.5
   Glycerol-3-phosphate + CDP-1,2-dioctadec-11-enoylglycerol <=> CMP + Phosphatidylglycerophosphate dioctadec-11-enoyl  (cytosol)
   Genes: pgsA [TDE2572] and TDE_RS12570 [TDE2669]

15. Lysophospholipase L2 (2-acylglycerophosphotidate, n-C18:0) (rxn08822_c0), EC 3.1.1.5
   H2O + 2-octadecanoyl-sn-glycerol 3-phosphate <=> 2 H+ + Glycerol-3-phosphate + ocdca  (cytosol)
   Genes: TDE_RS01815 [TDE0371] and TDE_RS10160 [TDE2146]

16. Lysophospholipase L1 (2-acylglycerophosphotidate, n-C18:0) (periplasm) (rxn08801_c0), EC 3.1.1.5
   H2O + 1-octadecanoyl-sn-glycerol 3-phosphate <=> H+ + Glycerol-3-phosphate + ocdca  (cytosol)
   Genes: TDE_RS01815 [TDE0371] and TDE_RS10160 [TDE2146]

17. Lysophospholipase L2 (2-acylglycerophosphotidate, n-C16:1) (rxn08821_c0), EC 3.1.1.5
   H2O + 2-hexadec-9-enoyl-sn-glycerol 3-phosphate <=> 2 H+ + Glycerol-3-phosphate + hexadecenoate  (cytosol)
   Genes: TDE_RS01815 [TDE0371] and TDE_RS10160 [TDE2146]

18. Phosphatidylglycerol synthase (n-C18:0) (rxn09113_c0), EC 2.7.8.5
   Glycerol-3-phosphate + CDP-1,2-dioctadecanoylglycerol <=> CMP + Phosphatidylglycerophosphate dioctadecanoyl  (cytosol)
   Genes: TDE_RS12570 [TDE2669] and pgsA [TDE2572]

19. Lysophospholipase L2 (2-acylglycerophosphotidate, n-C16:0) (rxn08820_c0), EC 3.1.1.5
   H2O + 2-hexadecanoyl-sn-glycerol 3-phosphate <=> 2 H+ + Glycerol-3-phosphate + Palmitate  (cytosol)
   Genes: TDE_RS01815 [TDE0371] and TDE_RS10160 [TDE2146]

20. Phosphatidylglycerol synthase (n-C14:1) (rxn09110_c0), EC 2.7.8.5
   Glycerol-3-phosphate + CDP-1,2-ditetradec-7-enoylglycerol <=> CMP + Phosphatidylglycerophosphate ditetradec-7-enoyl  (cytosol)
   Genes: pgsA [TDE2572] and TDE_RS12570 [TDE2669]

21. sn-Glycero-3-phosphoethanolamine glycerophosphohydrolase (rxn01073_c0), EC 3.1.4.2, 3.1.4.46
   H2O + Glycerophosphoethanolamine <=> H+ + Glycerol-3-phosphate + Aminoethanol  (cytosol)
   Genes: TDE_RS04595 [TDE0957] and TDE_RS03870 [TDE0799]

22. Lysophospholipase L2 (2-acylglycerophosphotidate, n-C14:0) (rxn08818_c0), EC 3.1.1.5
   H2O + 2-tetradecanoyl-sn-glycerol 3-phosphate <=> 2 H+ + Glycerol-3-phosphate + Myristic acid  (cytosol)
   Genes: TDE_RS01815 [TDE0371] and TDE_RS10160 [TDE2146]

23. Phosphatidylglycerol synthase (n-C14:0) (rxn09109_c0), EC 2.7.8.5
   Glycerol-3-phosphate + CDP-1,2-ditetradecanoylglycerol <=> CMP + Phosphatidylglycerophosphate ditetradecanoyl  (cytosol)
   Genes: TDE_RS12570 [TDE2669] and pgsA [TDE2572]

24. Lysophospholipase L1 (2-acylglycerophosphotidate, n-C16:1) (periplasm) (rxn08800_c0), EC 3.1.1.5
   H2O + 1-hexadec-9-enoyl-sn-glycerol 3-phosphate <=> 2 H+ + Glycerol-3-phosphate + hexadecenoate  (cytosol)
   Genes: TDE_RS01815 [TDE0371] and TDE_RS10160 [TDE2146]

25. Lysophospholipase L1 (2-acylglycerophosphotidate, n-C14:0) (periplasm) (rxn08797_c0), EC 3.1.1.5
   H2O + 1-tetradecanoyl-sn-glycerol 3-phosphate <=> H+ + Glycerol-3-phosphate + Myristic acid  (cytosol)
   Genes: TDE_RS01815 [TDE0371] and TDE_RS10160 [TDE2146]

26. Phosphatidylglycerol synthase (n-C12:0) (rxn09108_c0), EC 2.7.8.5
   Glycerol-3-phosphate + CDP-1,2-didodecanoylglycerol <=> CMP + Phosphatidylglycerophosphate didodecanoyl  (cytosol)
   Genes: TDE_RS12570 [TDE2669] and pgsA [TDE2572]

27. Phosphatidylglycerol synthase (n-C16:1) (rxn09112_c0), EC 2.7.8.5
   Glycerol-3-phosphate + CDP-1,2-dihexadec-9-enoylglycerol <=> CMP + Phosphatidylglycerophosphate dihexadec-9-enoyl  (cytosol)
   Genes: TDE_RS12570 [TDE2669] and pgsA [TDE2572]

28. Lysophospholipase L2 (2-acylglycerophosphoethanolamine, n-C14:0) (rxn08839_c0), EC 3.1.1.5
   H2O + 2-Acyl-sn-glycero-3-phosphoethanolamine tetradecanoyl <=> H+ + Glycerophosphoethanolamine + Myristic acid  (cytosol)
   Genes: TDE_RS01815 [TDE0371] and TDE_RS10160 [TDE2146]

29. Lysophospholipase L2 (2-acylglycerophosphoethanolamine, n-C18:1) (rxn08844_c0), EC 3.1.1.5
   H2O + 2-Acyl-sn-glycero-3-phosphoethanolamine octadec-11-enoyl <=> H+ + Glycerophosphoethanolamine + octadecenoate  (cytosol)
   Genes: TDE_RS01815 [TDE0371] and TDE_RS10160 [TDE2146]

30. Lysophospholipase L2 (2-acylglycerophosphoethanolamine, n-C18:0) (rxn08843_c0), EC 3.1.1.5
   H2O + 2-Acyl-sn-glycero-3-phosphoethanolamine (n-C18:0) <=> H+ + Glycerophosphoethanolamine + ocdca  (cytosol)
   Genes: TDE_RS01815 [TDE0371] and TDE_RS10160 [TDE2146]

31. Lysophospholipase L1 (2-acylglycerophosphoethanolamine, n-C14:0) (periplasm) (rxn08804_c0), EC 3.1.1.5
   H2O + 1-Acyl-sn-glycero-3-phosphoethanolamine tetradecanoyl <=> H+ + Glycerophosphoethanolamine + Myristic acid  (cytosol)
   Genes: TDE_RS01815 [TDE0371] and TDE_RS10160 [TDE2146]

32. Lysophospholipase L1 (2-acylglycerophosphoethanolamine, n-C12:0) (periplasm) (rxn08803_c0), EC 3.1.1.5
   H2O + 1-Acyl-sn-glycero-3-phosphoethanolamine dodecanoyl <=> H+ + Glycerophosphoethanolamine + ddca  (cytosol)
   Genes: TDE_RS01815 [TDE0371] and TDE_RS10160 [TDE2146]

33. Lysophospholipase L1 (2-acylglycerophosphoethanolamine, n-C16:0) (periplasm) (rxn08806_c0), EC 3.1.1.5
   H2O + 1-Acyl-sn-glycero-3-phosphoethanolamine hexadecanoyl <=> H+ + Palmitate + Glycerophosphoethanolamine  (cytosol)
   Genes: TDE_RS01815 [TDE0371] and TDE_RS10160 [TDE2146]

34. Lysophospholipase L1 (2-acylglycerophosphoglycerol, n-C16:0) (periplasm) (rxn08813_c0), EC 3.1.1.5
   H2O + 1-Acyl-sn-glycero-3-phosphoglycerol hexadecanoyl <=> H+ + Palmitate + Glycerophosphoglycerol  (cytosol)
   Genes: TDE_RS01815 [TDE0371] and TDE_RS10160 [TDE2146]

35. Lysophospholipase L2 (2-acylglycerophosphoglycerol, n-C16:0) (rxn08848_c0), EC 3.1.1.5
   H2O + 2-Acyl-sn-glycero-3-phosphoglycerol hexadecanoyl <=> H+ + Palmitate + Glycerophosphoglycerol  (cytosol)
   Genes: TDE_RS01815 [TDE0371] and TDE_RS10160 [TDE2146]

36. Lysophospholipase L1 (2-acylglycerophosphoglycerol, n-C16:1) (periplasm) (rxn08814_c0), EC 3.1.1.5
   H2O + 1-Acyl-sn-glycero-3-phosphoglycerol hexadec-9-enoyl <=> H+ + Glycerophosphoglycerol + hexadecenoate  (cytosol)
   Genes: TDE_RS01815 [TDE0371] and TDE_RS10160 [TDE2146]

37. Lysophospholipase L2 (2-acylglycerophosphoglycerol, n-C12:0) (rxn08845_c0), EC 3.1.1.5
   H2O + 2-Acyl-sn-glycero-3-phosphoglycerol dodecanoyl <=> H+ + ddca + Glycerophosphoglycerol  (cytosol)
   Genes: TDE_RS01815 [TDE0371] and TDE_RS10160 [TDE2146]

38. Lysophospholipase L1 (2-acylglycerophosphoglycerol, n-C12:0) (periplasm) (rxn08810_c0), EC 3.1.1.5
   H2O + 1-Acyl-sn-glycero-3-phosphoglycerol dodecanoyl <=> H+ + ddca + Glycerophosphoglycerol  (cytosol)
   Genes: TDE_RS01815 [TDE0371] and TDE_RS10160 [TDE2146]

39. Lysophospholipase L1 (2-acylglycerophosphoglycerol, n-C18:0) (periplasm) (rxn08815_c0), EC 3.1.1.5
   H2O + 1-Acyl-sn-glycero-3-phosphoglycerol octadecanoyl <=> H+ + ocdca + Glycerophosphoglycerol  (cytosol)
   Genes: TDE_RS01815 [TDE0371] and TDE_RS10160 [TDE2146]

40. Lysophospholipase L2 (2-acylglycerophosphoglycerol, n-C18:0) (rxn08850_c0), EC 3.1.1.5
   H2O + 2-Acyl-sn-glycero-3-phosphoglycerol octadecanoyl <=> H+ + ocdca + Glycerophosphoglycerol  (cytosol)
   Genes: TDE_RS01815 [TDE0371] and TDE_RS10160 [TDE2146]

41. Phospholipase A2 (phosphatidylglycerol, n-C18:0) (periplasm) (rxn09163_c0), EC 3.1.1.4
   H+ + ocdca + 1-Acyl-sn-glycero-3-phosphoglycerol octadecanoyl => H2O + Phosphatidylglycerol dioctadecanoyl  (cytosol)

42. Phospholipase A2 (phosphatidylethanolamine, n-C18:0) (periplasm) (rxn09156_c0), EC 3.1.1.4
   3 H+ + ocdca + L-2-Lysophosphatidylethanolamine => H2O + phosphatidylethanolamine dioctadecanoyl  (cytosol)

43. Lysophospholipase L1 (2-acylglycerophosphoglycerol, n-C14:1) (periplasm) (rxn08812_c0), EC 3.1.1.5
   H2O + 1-Acyl-sn-glycero-3-phosphoglycerol tetradec-7-enoyl <=> H+ + Glycerophosphoglycerol + tetradecenoate  (cytosol)
   Genes: TDE_RS01815 [TDE0371] and TDE_RS10160 [TDE2146]

44. Lysophospholipase L2 (2-acylglycerophosphoglycerol, n-C14:0) (rxn08846_c0), EC 3.1.1.5
   H2O + 2-Acyl-sn-glycero-3-phosphoglycerol tetradecanoyl <=> H+ + Glycerophosphoglycerol + Myristic acid  (cytosol)
   Genes: TDE_RS01815 [TDE0371] and TDE_RS10160 [TDE2146]

45. Lysophospholipase L2 (2-acylglycerophosphoglycerol, n-C18:1) (rxn08851_c0), EC 3.1.1.5
   H2O + 2-Acyl-sn-glycero-3-phosphoglycerol octadec-11-enoyl <=> H+ + Glycerophosphoglycerol + octadecenoate  (cytosol)
   Genes: TDE_RS01815 [TDE0371] and TDE_RS10160 [TDE2146]

46. Lysophospholipase L1 (2-acylglycerophosphoglycerol, n-C14:0) (periplasm) (rxn08811_c0), EC 3.1.1.5
   H2O + 1-Acyl-sn-glycero-3-phosphoglycerol tetradecanoyl <=> H+ + Glycerophosphoglycerol + Myristic acid  (cytosol)
   Genes: TDE_RS01815 [TDE0371] and TDE_RS10160 [TDE2146]

47. Lysophospholipase L1 (2-acylglycerophosphoglycerol, n-C18:1) (periplasm) (rxn08816_c0), EC 3.1.1.5
   H2O + 1-Acyl-sn-glycero-3-phosphoglycerol octadec-11-enoyl <=> H+ + Glycerophosphoglycerol + octadecenoate  (cytosol)
   Genes: TDE_RS01815 [TDE0371] and TDE_RS10160 [TDE2146]

48. Lysophospholipase L2 (2-acylglycerophosphoglycerol, n-C16:1) (rxn08849_c0), EC 3.1.1.5
   H2O + 2-Acyl-sn-glycero-3-phosphoglycerol hexadec-9-enoyl <=> H+ + Glycerophosphoglycerol + hexadecenoate  (cytosol)
   Genes: TDE_RS01815 [TDE0371] and TDE_RS10160 [TDE2146]

49. Lysophospholipase L2 (2-acylglycerophosphoethanolamine, n-C16:1) (rxn08842_c0), EC 3.1.1.5
   H2O + 2-Acyl-sn-glycero-3-phosphoethanolamine hexadec-9-enoyl <=> H+ + Glycerophosphoethanolamine + hexadecenoate  (cytosol)
   Genes: TDE_RS01815 [TDE0371] and TDE_RS10160 [TDE2146]

50. Lysophospholipase L1 (2-acylglycerophosphoethanolamine, n-C14:1) (periplasm) (rxn08805_c0), EC 3.1.1.5
   H2O + 1-Acyl-sn-glycero-3-phosphoethanolamine tetradec-7-enoyl <=> H+ + Glycerophosphoethanolamine + tetradecenoate  (cytosol)
   Genes: TDE_RS01815 [TDE0371] and TDE_RS10160 [TDE2146]

51. CDP-diacylglycerol synthetase (n-C14:1) (rxn08308_c0), EC 2.7.7.41
   CTP + 1,2-ditetradec-7-enoyl-sn-glycerol 3-phosphate <=> PPi + H+ + CDP-1,2-ditetradec-7-enoylglycerol  (cytosol)
   Genes: TDE_RS11065 [TDE2343]

52. sn-Glycero-3-phosphocholine glycerophosphohydrolase (rxn00758_c0), EC 3.1.4.2, 3.1.4.46
   H2O + Glycerophosphocholine => H+ + Glycerol-3-phosphate + Choline  (cytosol)
   Genes: TDE_RS04595 [TDE0957] and TDE_RS03870 [TDE0799]

53. CDP-diacylglycerol synthetase (n-C18:0) (rxn08311_c0), EC 2.7.7.41
   CTP + 1,2-dioctadecanoyl-sn-glycerol 3-phosphate <=> PPi + H+ + CDP-1,2-dioctadecanoylglycerol  (cytosol)
   Genes: TDE_RS11065 [TDE2343]

54. Lysophospholipase L1 (2-acylglycerophosphotidate, n-C14:1) (periplasm) (rxn08798_c0), EC 3.1.1.5
   H2O + 1-tetradec-7-enoyl-sn-glycerol 3-phosphate => 2 H+ + Glycerol-3-phosphate + tetradecenoate  (cytosol)
   Genes: TDE_RS01815 [TDE0371] and TDE_RS10160 [TDE2146]

55. CDP-diacylglycerol synthetase (n-C12:0) (rxn08306_c0), EC 2.7.7.41
   CTP + 1,2-didodecanoyl-sn-glycerol 3-phosphate <=> PPi + H+ + CDP-1,2-didodecanoylglycerol  (cytosol)
   Genes: TDE_RS11065 [TDE2343]

56. CDP-diacylglycerol synthetase (n-C16:1) (rxn08310_c0), EC 2.7.7.41
   CTP + 1,2-dihexadec-9-enoyl-sn-glycerol 3-phosphate <=> PPi + H+ + CDP-1,2-dihexadec-9-enoylglycerol  (cytosol)
   Genes: TDE_RS11065 [TDE2343]

57. Lysophospholipase L2 (2-acylglycerophosphoglycerol, n-C14:1) (rxn08847_c0), EC 3.1.1.5
   H2O + 2-Acyl-sn-glycero-3-phosphoglycerol tetradec-7-enoyl => H+ + Glycerophosphoglycerol + tetradecenoate  (cytosol)
   Genes: TDE_RS01815 [TDE0371] and TDE_RS10160 [TDE2146]

58. Lysophospholipase L2 (2-acylglycerophosphoethanolamine, n-C14:1) (rxn08840_c0), EC 3.1.1.5
   H2O + 2-Acyl-sn-glycero-3-phosphoethanolamine tetradec-7-enoyl => H+ + Glycerophosphoethanolamine + tetradecenoate  (cytosol)
   Genes: TDE_RS01815 [TDE0371] and TDE_RS10160 [TDE2146]

59. CDP-diacylglycerol synthetase (n-C18:1) (rxn08312_c0), EC 2.7.7.41
   CTP + 1,2-dioctadec-11-enoyl-sn-glycerol 3-phosphate <=> PPi + H+ + CDP-1,2-dioctadec-11-enoylglycerol  (cytosol)
   Genes: TDE_RS11065 [TDE2343]

60. CDP-diacylglycerol synthetase (n-C16:0) (rxn08309_c0), EC 2.7.7.41
   CTP + 1,2-dihexadecanoyl-sn-glycerol 3-phosphate <=> PPi + H+ + CDP-1,2-dihexadecanoylglycerol  (cytosol)
   Genes: TDE_RS11065 [TDE2343]

61. Lysophospholipase L1 (2-acylglycerophosphoethanolamine, n-C18:0) (periplasm) (rxn08808_c0), EC 3.1.1.5
   H2O + H+ + L-2-Lysophosphatidylethanolamine => Glycerophosphoethanolamine + ocdca  (cytosol)
   Genes: TDE_RS01815 [TDE0371] and TDE_RS10160 [TDE2146]

62. Lysophospholipase L2 (2-acylglycerophosphotidate, n-C14:1) (rxn08819_c0), EC 3.1.1.5
   H2O + 2-tetradec-7-enoyl-sn-glycerol 3-phosphate => 2 H+ + Glycerol-3-phosphate + tetradecenoate  (cytosol)
   Genes: TDE_RS01815 [TDE0371] and TDE_RS10160 [TDE2146]

63. CDP-diacylglycerol synthetase (n-C14:0) (rxn08307_c0), EC 2.7.7.41
   CTP + 1,2-ditetradecanoyl-sn-glycerol 3-phosphate <=> PPi + H+ + CDP-1,2-ditetradecanoylglycerol  (cytosol)
   Genes: TDE_RS11065 [TDE2343]

Genes: TDE_RS01815, TDE_RS10160, TDE_RS11065, TDE_RS04595, TDE_RS03870, TDE_RS09905, pgsA, TDE_RS12570